Pathway: Polycyclic aromatic hydrocarbon degradation - Rhizobium sp. WYJ-E13
KEGG pathway rhiw00624
Organism: Rhizobium sp. WYJ-E13 (Prokaryotes > Bacteria > Alphaproteobacteria > Rhizobium)
Genes are placed on KEGG's reference pathway by orthology. The organism may not use every step.
Class: Metabolism > Xenobiotics biodegradation and metabolism

Phthalate degradation, phthalate => protocatechuate (module M00623, partly present)
1) Phthalate => cis-4,5-Dihydroxycyclohexa-1(6),2-diene-1,2-dicarboxylate. Phthalate + Oxygen + NADH + H+ <=> cis-4,5-Dihydroxycyclohexa-1(6),2-diene-1,2-dicarboxylate + NAD+ (R03630, EC 1.14.12.7). Catalysed by phthalate 4,5-dioxygenase: KQ933_32880, KQ933_33000; phthalate 4,5-dioxygenase reductase component: KQ933_33015.
2) cis-4,5-Dihydroxycyclohexa-1(6),2-diene-1,2-dicarboxylate => 4,5-Dihydroxyphthalate. Reaction R05275. No gene is listed for this step.
3) 4,5-Dihydroxyphthalate => 3,4-Dihydroxybenzoate. 4,5-Dihydroxyphthalate <=> 3,4-Dihydroxybenzoate + CO2 (R01635, EC 4.1.1.55). Catalysed by 4,5-dihydroxyphthalate decarboxylase: KQ933_32990.

Further reactions
- 3,4-Dihydroxybenzoate => 3-Carboxy-cis,cis-muconate. 3,4-Dihydroxybenzoate + Oxygen <=> 3-Carboxy-cis,cis-muconate (R01631, EC 1.13.11.3). Catalysed by protocatechuate 3,4-dioxygenase, alpha subunit: pcaG (KQ933_27800), pcaG (KQ933_32110); protocatechuate 3,4-dioxygenase, beta subunit: pcaH (KQ933_27795), pcaH (KQ933_32105).
- 3,4-Dihydroxybenzoate => 4-Carboxy-2-hydroxymuconate semialdehyde. 3,4-Dihydroxybenzoate + Oxygen <=> 4-Carboxy-2-hydroxymuconate semialdehyde (R01632, EC 1.13.11.8). Catalysed by protocatechuate 4,5-dioxygenase, alpha chain: KQ933_15360; protocatechuate 4,5-dioxygenase, beta chain: KQ933_15365.
- 4-Hydroxyphthalate => 3-Hydroxybenzoate. 4-Hydroxyphthalate <=> 3-Hydroxybenzoate + CO2 (R05375, EC 4.1.1.55). Catalysed by 4,5-dihydroxyphthalate decarboxylase: KQ933_32990.
- 2-Carboxybenzaldehyde => Phthalate. 2-Carboxybenzaldehyde + NAD+ + H2O <=> Phthalate + NADH + H+ (R05643, EC 1.2.1.78). Catalysed by 2-formylbenzoate dehydrogenase: KQ933_32520, KQ933_32980.

Other genes on the map
- KQ933_33010
